AGORA2 Lactobacillus gasseri 202 4: Starch and sucrose metabolism
Organism: Lactobacillus gasseri 202 4
19 reactions and 15 genes.
Reactions are grouped by the subsystem they have in other AGORA2 strains.

1. Alpha-Amylase, Extracellular (Strch1 -> Strch2) (AMY1e)
   8 H2O + starch, structure 1 (1,6-{7[1,4-Glc], 4[1,4-Glc]}) -> 8 D-glucose + starch, structure 2 (1,6-{2[1,4-Glc], [1,4-Glc]})  (extracellular)

2. Oligo-1, 6-Glucosidase (Strch2 ->Strch3), Extracellular (O16G2e)
   H2O + starch, structure 2 (1,6-{2[1,4-Glc], [1,4-Glc]}) -> D-glucose + Maltose  (extracellular)

3. 1,4-beta-D-Glucan glucohydrolase (BGLA), EC 3.2.1.21
   cellobiose + H2O -> 2 D-glucose  (cytoplasm)
   Genes: WP_003651182.1

4. beta-glucosidase (methyl-alpha-D-glucoside) (MADGBG), EC 3.2.1.21
   H2O + alpha-Methyl-D-glucoside <-> D-glucose + methanol  (cytoplasm)
   Genes: WP_003651182.1

5. beta-glucosidase (MBDGBG), EC 3.2.1.21
   H2O + beta-Methylglucoside <-> D-glucose + methanol  (cytoplasm)
   Genes: WP_003651182.1

6. Maltose phosphorylase (MLTP4), EC 2.4.1.8
   Maltose + phosphate <-> beta D-Glucose 1-phosphate + D-glucose  (cytoplasm)
   Genes: (HMPREF0890_RS01865 and (WP_003650747.1 or HMPREF0890_RS01865)) or WP_003647926.1

7. alpha,alpha-Trehalose:orthophosphate beta-D-glucosyltransferase (TREGLUDR2), EC 2.4.1.64
   phosphate + Trehalose <-> beta D-Glucose 1-phosphate + D-glucose  (cytoplasm)
   Genes: HMPREF0890_RS01865 and (WP_003650747.1 or HMPREF0890_RS01865)

8. Sucrose:sucrose 1F-beta-D-fructosyltransferase (S1FBFRCTSLT)
   2 Sucrose <-> 1F-beta-D-Fructosylsucrose + D-glucose  (cytoplasm)
   Genes: WP_003646840.1 or HMPREF0890_RS08260

9. Maltodextrin glucosidase (dextrin) (DEXTRINASE), EC 3.2.1.20
   Dextrin + 5 H2O -> 6 D-glucose  (cytoplasm)
   Genes: HMPREF0890_RS01855

10. beta-fructofuranosidase (FFSD), EC 3.2.1.26
   H2O + Sucrose 6-phosphate -> D-Fructose + D-Glucose 6-phosphate  (cytoplasm)
   Genes: HMPREF0890_RS04895

11. 3 phospho D glyceroyl phosphate alpha D glucose 1 phosphate 6 phosphotransferase (G16BPS)
   3-Phospho-D-glyceroyl phosphate + D-Glucose 1-phosphate <-> 3-Phospho-D-glycerate + Alpha-D-Glucose 1,6-bisphosphate  (cytoplasm)
   Genes: HMPREF0890_RS01045

12. Isomaltose 6-alpha-D-glucanohydrolase (ISOMALT), EC 3.2.1.10
   H2O + Isomaltose, Brachiose -> 2 D-glucose  (cytoplasm)
   Genes: HMPREF0890_RS01855

13. Maltodextrin glucosidase (maltoheptaose) (MLTG5), EC 3.2.1.1
   H2O + maltoheptaose -> D-glucose + Maltohexaose  (cytoplasm)
   Genes: HMPREF0890_RS01855

14. Maltodextrin glucosidase (maltohexaose) (MLTG4), EC 3.2.1.1
   H2O + Maltohexaose -> D-glucose + maltopentaose  (cytoplasm)
   Genes: HMPREF0890_RS01855

15. Maltodextrin glucosidase (maltopentaose) (MLTG3), EC 3.2.1.1
   H2O + maltopentaose -> D-glucose + Maltotetraose  (cytoplasm)
   Genes: HMPREF0890_RS01855

16. Maltodextrin glucosidase (maltotetraose) (MLTG2), EC 3.2.1.1
   H2O + Maltotetraose -> D-glucose + maltotriose  (cytoplasm)
   Genes: HMPREF0890_RS01855

17. Maltodextrin Glucosidase (Maltotriose) (MLTG1), EC 3.2.1.20
   H2O + maltotriose -> D-glucose + Maltose  (cytoplasm)
   Genes: HMPREF0890_RS01855

18. Alpha-Glucosidase (MALT), EC 3.2.1.20
   H2O + Maltose -> 2 D-glucose  (cytoplasm)
   Genes: HMPREF0890_RS01855 or HMPREF0890_RS05885 or WP_003652115.1 or HMPREF0890_RS03500

19. trehalose-6-phosphate hydrolase (TRE6PH), EC 3.2.1.93
   H2O + alpha,alpha-Trehalose 6-phosphate -> D-Glucose 6-phosphate + D-glucose  (cytoplasm)
   Genes: HMPREF0890_RS06775 or HMPREF0890_RS03110 or WP_003647636.1

Genes: WP_003651182.1, HMPREF0890_RS01855, HMPREF0890_RS04895, HMPREF0890_RS01045, HMPREF0890_RS05885, WP_003652115.1, HMPREF0890_RS03500, HMPREF0890_RS01865, WP_003650747.1, WP_003647926.1, WP_003646840.1, HMPREF0890_RS08260, HMPREF0890_RS06775, HMPREF0890_RS03110, WP_003647636.1